One subsystem of SRR22360832_bin.9 (ParkinsonLab/Chicken_microbiome), a genome-scale metabolic model of an organism or community that the file does not name: 9 reactions.
The model file names no subsystems; reactions are grouped by the subsystem or pathway that their identifiers have in BiGG, VMH, KEGG or MetaCyc, so a group may be only a fragment of its pathway.

1. CTP: 2-C-Methyl-D-erythritol 4-phosphate cytidylyltransferase, EC 2.7.7.60
   CTP + 2-C-methyl-D-erythritol4-phosphate <=> PPi + 4--cytidine5-diphospho-2-C-methyl-D-erythritol  (cytosol)

2. ATP:4-(Cytidine 5'-diphospho)-2-C-methyl-D-erythritol 2-phosphotransferase, EC 2.7.1.148
   ATP + 4--cytidine5-diphospho-2-C-methyl-D-erythritol => H+ + ADP + 2-phospho-4--cytidine5-diphospho-2-C-methyl-D-erythritol  (cytosol)

3. 2-Phospho-4-(cytidine 5'-diphospho)-2-C-methyl-D-erythritol CMP-lyase (cyclizing), EC 4.6.1.12
   2-phospho-4--cytidine5-diphospho-2-C-methyl-D-erythritol => CMP + 2-C-methyl-D-erythritol2-4-cyclodiphosphate  (cytosol)

4. 1-Deoxy-D-xylulose-5-phosphate isomeroreductase, EC 1.1.1.267
   NADP + 2-C-methyl-D-erythritol4-phosphate <=> H+ + NADPH + 1-deoxy-D-xylulose5-phosphate  (cytosol)

5. dimethyallyl diphosphate:NADP+ oxidoreductase, EC 1.17.1.2
   H+ + NADPH + 1-Hydroxy-2-methyl-2-butenyl 4-diphosphate => H2O + NADP + DMAPP  (cytosol)

6. Dimethylallyl-diphosphate:isopentenyl-diphosphate, EC 2.5.1.1
   Isopentenyldiphosphate + DMAPP <=> PPi + H+ + Geranyldiphosphate  (cytosol)

7. Geranyl-diphosphate:isopentenyl-diphosphate geranyltrans-transferase, EC 2.5.1.10
   Isopentenyldiphosphate + Geranyldiphosphate => PPi + H+ + Farnesyldiphosphate  (cytosol)

8. Undecaprenyl diphosphate synthase, EC 2.5.1.31
   8 Isopentenyldiphosphate + Farnesyldiphosphate => 8 PPi + 8 H+ + Bactoprenyl diphosphate  (cytosol)

9. isopentenyl-diphosphate:NAD+ oxidoreductase, EC 1.17.1.2
   H+ + NADH + 1-Hydroxy-2-methyl-2-butenyl 4-diphosphate => H2O + NAD + Isopentenyldiphosphate  (cytosol)

Subsystem: Terpenoid backbone biosynthesis